A KEGG organism pathway
Organism: Fusobacterium animalis 4_8 (Prokaryotes > Bacteria > Fusobacteriota > Fusobacterium)
The steps and any description are KEGG's general ones. This genome's genes are matched to them by orthology.
Only part of this genome's gene assignments is listed here.

[Reactions]
dTDP-glucose => dTDP-4-oxo-6-deoxy-D-glucose. dTDP-glucose <=> dTDP-4-oxo-6-deoxy-D-glucose + H2O (R06513, EC 4.2.1.46). Catalysed by dTDP-glucose 4,6-dehydratase: HMPREF0409_01004.

The pathway described above: Acarbose and validamycin biosynthesis - Fusobacterium animalis 4_8
KEGG pathway fus00525
Class: Metabolism > Biosynthesis of other secondary metabolites
